Inositol phosphate metabolism in Bdellovibrio bacteriovorus W
Subsystem of AGORA2 Bdellovibrio bacteriovorus W, a genome-scale metabolic model of Bdellovibrio bacteriovorus W, version 2.01. It holds 3 reactions and 1 gene.

1. Myo-Inositol 1-Phosphatase (MI1PP), EC 3.1.3.25
   Water + 1D-myo-inositol 1-phosphate(2-) => myo-inositol + hydrogenphosphate  (cytosol)
   Genes: BDW_RS12045

2. Myo-Inositol 3-Phosphatase (MI3PP), EC 3.1.3.25
   Water + 1D-myo-inositol 3-phosphate(2-) => myo-inositol + hydrogenphosphate  (cytosol)
   Genes: BDW_RS12045

3. Myo-Inositol 4-Phosphatase (MI4PP), EC 3.1.3.25
   Water + 1D-myo-inositol 4-phosphate(2-) => myo-inositol + hydrogenphosphate  (cytosol)
   Genes: BDW_RS12045